UTI89 (AuReMe/MeneVal): superpathway of pyrimidine deoxyribonucleotides de novo biosynthesis (E. coli)
Organism: an organism or community that the file does not name
14 reactions and 15 genes.

1. ribonucleoside diphosphate reductase 1 (CDPREDUCT-RXN)
   CDP + a reduced thioredoxin -> dCDP + an oxidized thioredoxin + H2O  (cytosol)
   Genes: (UTI89_C3036) or (UTI89_C2516) or (UTI89_C3035) or (UTI89_C2515) or (UTI89_C3155)

2. nucleoside diphosphate kinase (DCDPKIN-RXN)
   dCDP + ATP -> dCTP + ADP  (cytosol)
   Genes: UTI89_C2840

3. 2'-deoxycytidine 5'-triphosphate deaminase (DCTP-DEAM-RXN)
   H+ + dCTP + H2O -> ammonium + dUTP  (cytosol)
   Genes: UTI89_C2341

4. deoxyuridine 5'-triphosphate nucleotidohydrolase (DUTP-PYROP-RXN)
   dUTP + H2O -> H+ + dUMP + diphosphate  (cytosol)
   Genes: UTI89_C4184

5. ornithine cyclodeaminase (ORNITHINE-CYCLODEAMINASE-RXN)
   a 5,10-methylenetetrahydrofolate + dUMP -> dTMP + a 7,8-dihydrofolate  (cytosol)
   Genes: (UTI89_C3229) or (UTI89_C4433)

6. putative thymidylate kinase (DTMPKI-RXN)
   ATP + dTMP -> ADP + dTDP  (cytosol)
   Genes: (UTI89_C1225) or (UTI89_C1168) or (UTI89_C1204) or (UTI89_C1224)

7. nucleoside diphosphate kinase (DTDPKIN-RXN)
   dTDP + ATP -> dTTP + ADP  (cytosol)
   Genes: UTI89_C2840

8. thymidylate synthetase (THYMIDYLATESYN-RXN)
   a 5,10-methylenetetrahydrofolate + dUMP -> dTMP + a 7,8-dihydrofolate  (cytosol)
   Genes: (UTI89_C3229) or (UTI89_C4433)

9. ribonucleoside diphosphate reductase 1 (RIBONUCLEOSIDE-DIP-REDUCTII-RXN)
   CDP + a reduced NrdH glutaredoxin-like protein -> dCDP + an oxidized NrdH glutaredoxin-like protein + H2O  (cytosol)
   Genes: (UTI89_C3036) or (UTI89_C2516) or (UTI89_C3035) or (UTI89_C2515) or (UTI89_C3155)

10. ribonucleoside diphosphate reductase 1 (RXN0-722)
   UDP + a reduced NrdH glutaredoxin-like protein -> dUDP + H2O + an oxidized NrdH glutaredoxin-like protein  (cytosol)
   Genes: (UTI89_C3036) or (UTI89_C2516) or (UTI89_C3035) or (UTI89_C2515) or (UTI89_C3155)

11. nucleoside diphosphate kinase (DUDPKIN-RXN)
   dUDP + ATP -> dUTP + ADP  (cytosol)
   Genes: UTI89_C2840

12. NrdD subunit of ribonucleoside-triphosphate reductase and anaerobic nucleoside-triphosphate reductase activating system (RXN0-723)
   formate + CTP + H+ -> dCTP + CO2 + H2O  (cytosol)
   Genes: UTI89_C4842

13. NrdD subunit of ribonucleoside-triphosphate reductase and anaerobic nucleoside-triphosphate reductase activating system (RXN0-724)
   formate + UTP + H+ -> dUTP + CO2 + H2O  (cytosol)
   Genes: UTI89_C4842

14. ribonucleoside diphosphate reductase 1 (UDPREDUCT-RXN)
   UDP + a reduced thioredoxin -> dUDP + an oxidized thioredoxin + H2O  (cytosol)
   Genes: (UTI89_C3036) or (UTI89_C2516) or (UTI89_C3035) or (UTI89_C2515) or (UTI89_C3155)